Phenylalanine metabolism in Yersinia enterocolitica subsp. enterocolitica 8081
Subsystem of AGORA 1.03 Yersinia enterocolitica subsp. enterocolitica 8081, a genome-scale metabolic model of Yersinia enterocolitica subsp. enterocolitica 8081. It holds 15 reactions and 21 genes.

- D-Erythrose 4-phosphate + H2O + Phosphoenolpyruvate => 2-Dehydro-3-deoxy-D-arabino-heptonate 7-phosphate + phosphate in the cytosol. 3-deoxy-D-arabino-heptulosonate 7-phosphate synthetase (EC 2.5.1.54), encoded by (g.26596.CDS.630 or g.26596.CDS.2546 or g.26596.CDS.3041) and unknown genes.
- 2-Dehydro-3-deoxy-D-arabino-heptonate 7-phosphate => 3-Dehydroquinate + phosphate in the cytosol. 3-dehydroquinate synthase (EC 4.2.3.4), encoded by g.26596.CDS.4023.
- 3-Dehydroquinate => 3-Dehydroshikimate + H2O in the cytosol. 3-dehydroquinate dehydratase, irreversible (EC 4.2.1.10), encoded by g.26596.CDS.4295.
- 3-Dehydroshikimate + H+ + NADPH <=> NADP+ + Shikimate in the cytosol. shikimate dehydrogenase (EC 1.1.1.25, 1.1.1.282), encoded by g.26596.CDS.4058 or g.26596.CDS.1575.
- ATP + Shikimate => ADP + H+ + Shikimate 5-phosphate in the cytosol. shikimate kinase (EC 2.7.1.71), encoded by 393305.7.peg.3390 or 393305.7.peg.4230.
- Phosphoenolpyruvate + Shikimate 5-phosphate <=> 5-O-(1-Carboxyvinyl)-3-phosphoshikimate + phosphate in the cytosol. 3-phosphoshikimate 1-carboxyvinyltransferase (EC 2.5.1.19), encoded by 393305.7.peg.1665.
- 5-O-(1-Carboxyvinyl)-3-phosphoshikimate => chorismate + phosphate in the cytosol. chorismate synthase (EC 4.2.3.5), encoded by 393305.7.peg.1391.
- chorismate => Prephenate in the cytosol. chorismate mutase (EC 5.4.99.5), encoded by 393305.7.peg.945 or 393305.7.peg.947.
- L-Arogenate + Oxaloacetate <=> L-aspartate(1-) + Prephenate in the cytosol. L-arogenate:2-oxoglutarate aminotransferase, encoded by 393305.7.peg.1031 or 393305.7.peg.1689 or 393305.7.peg.2834 or 393305.7.peg.2940 or 393305.7.peg.4097.
- H+ + Prephenate => CO2 + H2O + keto-phenylpyruvate in the cytosol. prephenate dehydratase (EC 4.2.1.51, 4.2.1.91), encoded by 393305.7.peg.947.
- 2-Oxoglutarate + L-phenylalanine <=> L-glutamate(1-) + keto-phenylpyruvate in the cytosol. Phenylalanine Transaminase (EC 2.6.1.1, 2.6.1.5, 2.6.1.57), encoded by 393305.7.peg.2940.
- H2O + 2-Hydroxy-6-oxonona-2,4-diene-1,9-dioate => H+ + 2-Oxopent-4-enoate + Succinate in the cytosol. 2-hydroxy-6-ketonona-2,4-dienedioic acid hydrolase (EC 3.7.1.14), encoded by g.26596.CDS.2294.
- H2O + 2-hydroxy-6-ketononatrienedioate => Fumarate + H+ + 2-Oxopent-4-enoate in the cytosol. 2-hydroxy-6-ketononotrienedioate hydrolase (EC 3.7.1.14), encoded by g.26596.CDS.2294.
- H+ + L-phenylalanine => CO2 + 2-phenylethanaminium in the cytosol. L-Phenylalanine Carboxy-Lyase (EC 4.1.1.28, 4.1.1.53), encoded by g.26596.CDS.656.
- H+ + NADH + O2 + Phenylpropanoate => cis-3-(3-carboxyethyl)-3,5-cyclohexadiene-1,2-diol + NAD+ in the cytosol. Phenylpropanoate Dioxygenase (EC 1.14.12.19), encoded by g.26596.CDS.3203 and unknown gene.

Genes: 393305.7.peg.945, 393305.7.peg.947, 393305.7.peg.1391, g.26596.CDS.630, g.26596.CDS.2546, g.26596.CDS.3041, g.26596.CDS.4023, g.26596.CDS.4295, g.26596.CDS.2294, 393305.7.peg.1031, 393305.7.peg.1689, 393305.7.peg.2834, 393305.7.peg.2940, 393305.7.peg.4097, g.26596.CDS.656, g.26596.CDS.3203, 393305.7.peg.1665, g.26596.CDS.4058, g.26596.CDS.1575, 393305.7.peg.3390, 393305.7.peg.4230